# Cardiolipin Biosynthesis CL(8:0/12:0/i-18:0/a-25:0) (SMP0668531)

Organism: Rattus norvegicus
Category: Metabolite Pathway / Metabolic
Propagated by homology from SMP0227466

## Summary
Cardiolipin (CL) is an important component of the inner mitochondrial membrane where it constitutes about 20% of the total lipid composition. It is essential for the optimal function of numerous enzymes that are involved in mitochondrial energy metabolism (Wikipedia). Cardiolipin biosynthesis occurs mainly in the mitochondria, but there also exists an alternative synthesis route for CDP-diacylglycerol that takes place in the endoplasmic reticulum. This second route may supplement this pathway. All membrane-localized enzymes are coloured dark green in the image. First, dihydroxyacetone phosphate (or glycerone phosphate) from glycolysis is used by the cytosolic enzyme glycerol-3-phosphate dehydrogenase [NAD(+)] to synthesize sn-glycerol 3-phosphate. Second, the mitochondrial outer membrane enzyme glycerol-3-phosphate acyltransferase esterifies an acyl-group to the sn-1 position of sn-glycerol 3-phosphate to form 1-acyl-sn-glycerol 3-phosphate (lysophosphatidic acid or LPA). Third, the enzyme 1-acyl-sn-glycerol-3-phosphate acyltransferase converts LPA into phosphatidic acid (PA or 1,2-diacyl-sn-glycerol 3-phosphate) by esterifying an acyl-group to the sn-2 position of the glycerol backbone. PA is then transferred to the inner mitochondrial membrane to continue cardiolipin synthesis. Fourth, magnesium-dependent phosphatidate cytidylyltransferase catalyzes the conversion of PA into CDP-diacylglycerol. Fifth, CDP-diacylglycerol--glycerol-3-phosphate 3-phosphatidyltransferase synthesizes phosphatidylglycerophosphate (PGP). Sixth, phosphatidylglycerophosphatase and protein-tyrosine phosphatase dephosphorylates PGP to form phosphatidylglycerol (PG). Last, cardiolipin synthase catalyzes the synthesis of cardiolipin by transferring a phosphatidyl group from a second CDP-diacylglycerol to PG. It requires a divalent metal cation cofactor.

## References
PMID 15057822, PMID 22673903, PMID 15489334, PMID 15632090